Glycine, serine, alanine, and threonine metabolism in an organism or community that the file does not name
Subsystem of Ecoli_WT_BlockedRemoved (lasillje/MSC-Thermo), a genome-scale metabolic model of an organism or community that the file does not name. It holds 3 reactions.
The model file names no subsystems; reactions are grouped by the subsystem or pathway that their identifiers have in BiGG, VMH, KEGG or MetaCyc, so a group may be only a fragment of its pathway.

- ser-L + 5,6,7,8-Tetrahydrofolate + 0.168064 H+ <-> Glycine + H2O + 5,10-Methylenetetrahydrofolate in the cytosol. GHMT2, no gene assigned.
- L-2-Amino-3-oxobutanoate + CoA + 0.892761 H+ <-> Acetyl-CoA + Glycine in the cytosol. GLYATi, no gene assigned.
- thr-L + 0.147499 H+ <-> Acetaldehyde + Glycine in the cytosol. THRAr, no gene assigned.